One subsystem of AGORA2 Bacillus thuringiensis HD 789, a genome-scale metabolic model of Bacillus thuringiensis HD 789, version 2.01: 35 reactions and 44 genes.

1. 5-deoxyadenosine nuclosidase
   5-Deoxyadenosine + H2O → 5-deoxyribose + Adenine  (cytosol)

2. acetylornithine transaminase, EC 2.6.1.11
   N(2)-acetyl-L-ornithine + 2-Oxoglutarate ⇌ 2-acetamido-5-oxopentanoate + L-glutamate  (cytosol)
   Genes: 1217737.3.3815_7.peg

3. glutamate 5-kinase, EC 2.7.2.11
   ATP + L-glutamate → ADP + L-Glutamate 5-phosphate  (cytosol)
   Genes: 1217737.3.2485.peg

4. Glutamate-5-semialdehyde dehydrogenase, reversible, EC 1.2.1.41
   L-Glutamate 5-phosphate + H+ + NADPH ⇌ L-Glutamate 5-semialdehyde + NADP+ + phosphate  (cytosol)
   Genes: 1217737.3.2484.peg

5. ornithine transacetylase, EC 2.3.1.35
   N(2)-acetyl-L-ornithine + L-glutamate ⇌ N-acetyl-L-glutamate(2-) + Ornithine  (cytosol)
   Genes: 1217737.3.1760_17.peg

6. acetylglutamate kinase, EC 2.7.2.8
   N-acetyl-L-glutamate(2-) + ATP → N-acetyl-L-gamma-glutamyl phosphate(3-) + ADP  (cytosol)
   Genes: 1217737.3.3814_19_1.peg

7. ornithine cyclodeaminase, EC 4.3.1.12
   Ornithine → Ammonium + L-proline  (cytosol)
   Genes: 1217737.3.424.peg

8. L-ProlineNADP+ 5-oxidoreductase, EC 1.5.1.2
   NADP+ + L-proline ⇌ 1-Pyrroline-5-carboxylate + 2 H+ + NADPH  (cytosol)
   Genes: (BTF1_RS12835 or BTF1_RS26730 or BTF1_RS18620 or BTF1_RS12200) or BTF1_RS19835

9. L-Proline,2-oxoglutarate:oxygen oxidoreductase (4-hydroxylating), EC 1.14.11.2
   2-Oxoglutarate + O2 + L-proline → trans-4-hydroxy-L-proline + CO2 + Succinate  (cytosol)
   Genes: BTF1_RS19160

10. trans-4-Hydroxy-L-proline 2-epimerase, EC 5.1.1.8
   trans-4-hydroxy-L-proline ⇌ cis-4-Hydroxy-D-proline  (cytosol)
   Genes: BTF1_RS11520

11. cis-4-Hydroxy-D-proline:oxygen oxidoreductase (deaminating), EC 1.4.3.3
   cis-4-Hydroxy-D-proline + O2 → 1-Pyrroline-4-hydroxy-2-carboxylate + Hydrogen peroxide + H+  (cytosol)
   Genes: BTF1_RS11525

12. 1-Pyrroline-4-hydroxy-2-carboxylate aminohydrolase (decyclizing), EC 3.5.4.22
   1-Pyrroline-4-hydroxy-2-carboxylate + H2O + H+ ⇌ 2,5-Dioxopentanoate + Ammonium  (cytosol)
   Genes: BTF1_RS11510

13. Proline dehydrogenase (trans-4-Hydroxy-L-proline), EC 1.5.99.8
   trans-4-hydroxy-L-proline + FAD ⇌ L-1-Pyrroline-3-hydroxy-5-carboxylate + FADH2 + H+  (cytosol)
   Genes: BTF1_RS23220 or BTF1_RS27305 or BTF1_RS34365

14. L-ProlineNAD+ 5-Oxidoreductase, EC 1.5.1.2, 1.5.99.8
   NAD+ + L-proline → 1-Pyrroline-5-carboxylate + 2 H+ + NADH  (cytosol)
   Genes: BTF1_RS18620 or BTF1_RS26730 or BTF1_RS12835 or BTF1_RS12200

15. Proline Dehydrogenase, EC 1.5.-.-, 1.5.99.8
   FAD + L-proline → 1-Pyrroline-5-carboxylate + FADH2 + H+  (cytosol)
   Genes: BTF1_RS27305 or BTF1_RS34365 or BTF1_RS23220

16. ornithine transaminase, EC 2.6.1.13
   2-Oxoglutarate + Ornithine → L-Glutamate 5-semialdehyde + L-glutamate  (cytosol)
   Genes: BTF1_RS03490

17. Adenosylmethionine Decarboxylase, EC 4.1.1.50
   S-Adenosyl-L-methionine + H+ → S-Adenosylmethioninamine + CO2  (cytosol)
   Genes: BTF1_RS21025 or BTF1_RS24065

18. allophanate hydrolase, EC 3.5.1.54
   Allophanate + H2O + 3 H+ → 2 CO2 + 2 Ammonium  (cytosol)
   Genes: BTF1_RS12640 and BTF1_RS12645

19. amidase, EC 3.5.1.4
   4-Guanidinobutanamide + H2O → 4-Guanidinobutanoate + Ammonium  (cytosol)
   Genes: BTF1_RS18105

20. amidase, EC 3.5.1.4
   H2O + 2-Phenylacetamide → Ammonium + phenylacetate  (cytosol)
   Genes: BTF1_RS18105

21. amidase, EC 3.5.1.4
   Acetamide + H2O → Acetate + Ammonium  (cytosol)
   Genes: BTF1_RS18105

22. amidase, EC 3.5.1.4
   Acrylamide + H2O → acrylate + Ammonium  (cytosol)
   Genes: BTF1_RS18105

23. Arginine deiminase, EC 3.5.3.6
   L-arginine + H2O → L-citrulline + Ammonium  (cytosol)
   Genes: BTF1_RS27815

24. arginine decarboxylase, EC 4.1.1.19
   L-arginine + H+ → agmatinium(2+) + CO2  (cytosol)
   Genes: BTF1_RS17730

25. agmatinase, EC 3.5.3.11
   agmatinium(2+) + H2O → Putrescine + Urea  (cytosol)
   Genes: BTF1_RS24940

26. Carbamate kinase, EC 2.7.2.2
   ATP + CO2 + Ammonium ⇌ ADP + Carbamoyl phosphate + 2 H+  (cytosol)
   Genes: BTF1_RS27830

27. L-Erythro-4-Hydroxyglutamate:2-Oxoglutarate Aminotransferase, EC 2.6.1.1
   2-Oxoglutarate + erythro-4-hydroxy-L-glutamate(1-) → 4-hydroxy-2-oxoglutarate(2-) + L-glutamate  (cytosol)
   Genes: BTF1_RS07290 or BTF1_RS31645 or BTF1_RS05445 or BTF1_RS12470 or BTF1_RS16475 or BTF1_RS27300

28. methylthioadenosine nucleosidase, EC 3.2.2.16
   5-Methylthioadenosine + H2O → 5-Methylthio-D-ribose + Adenine  (cytosol)
   Genes: (BTF1_RS09880 or BTF1_RS11675 or BTF1_RS20055) and (BTF1_RS20055 or BTF1_RS11675 or BTF1_RS09880)

29. 5-methylthioribose kinase, EC 2.7.1.100
   5-Methylthio-D-ribose + ATP → 5-Methylthio-5-deoxy-D-ribose 1-phosphate + ADP + H+  (cytosol)
   Genes: BTF1_RS27675 or BTF1_RS18100

30. 5-Methylthioribose-1-Phosphate Isomerase, EC 5.3.1.23
   5-Methylthio-5-deoxy-D-ribose 1-phosphate ⇌ 5-Methylthio-5-deoxy-D-ribulose 1-phosphate  (cytosol)
   Genes: BTF1_RS27680 or BTF1_RS18095

31. 5-Methylthio-5-Deoxy-D-Ribulose 1-Phosphate Dehydratase, EC 4.2.1.109
   5-Methylthio-5-deoxy-D-ribulose 1-phosphate → 2,3-diketo-5-methylthio-1-phosphopentane + H2O  (cytosol)
   Genes: BTF1_RS18125

32. Nitric Oxide Synthase (Intermediate Forming), EC 1.14.13.39
   L-arginine + H+ + NADPH + O2 → H2O + NADP+ + N-(omega)-Hydroxyarginine  (cytosol)
   Genes: BTF1_RS25315

33. N-(omega)-Hydroxyarginine,NADPH:oxygen oxidoreductase (nitric-oxide-forming), EC 1.14.13.165
   NADPH + 2 N-(omega)-Hydroxyarginine + 2 O2 → 2 L-citrulline + 2 H2O + H+ + NADP+ + 2 Nitric oxide  (cytosol)
   Genes: BTF1_RS25315

34. Spermidine acetyltransferase, EC 2.3.1.57
   Acetyl-CoA + Spermidine → N(1)-acetylspermidinium(2+) + CoA + H+  (cytosol)
   Genes: BTF1_RS23570

35. Spermidine acetyltransferase (N8), EC 2.3.1.57, 2.6.1.29
   Acetyl-CoA + Spermidine → CoA + H+ + N(8)-acetylspermidinium(2+)  (cytosol)
   Genes: BTF1_RS23570

Genes: BTF1_RS11510, BTF1_RS11520, BTF1_RS11525, 1217737.3.3814_19_1.peg, 1217737.3.3815_7.peg, BTF1_RS21025, BTF1_RS24065, BTF1_RS24940, BTF1_RS12640, BTF1_RS12645, BTF1_RS18105, BTF1_RS27815, BTF1_RS17730, BTF1_RS27830, BTF1_RS07290, BTF1_RS31645, BTF1_RS05445, BTF1_RS12470, BTF1_RS16475, BTF1_RS27300, 1217737.3.2484.peg, 1217737.3.2485.peg, BTF1_RS18125, BTF1_RS09880, BTF1_RS11675, BTF1_RS20055, BTF1_RS27680, BTF1_RS18095, BTF1_RS27675, BTF1_RS18100, BTF1_RS25315, 1217737.3.424.peg, BTF1_RS03490, 1217737.3.1760_17.peg, BTF1_RS12835, BTF1_RS26730, BTF1_RS18620, BTF1_RS12200, BTF1_RS19835, BTF1_RS19160, BTF1_RS27305, BTF1_RS34365, BTF1_RS23220, BTF1_RS23570

Subsystem: Arginine and proline metabolism